NAD metabolism in an organism or community that the file does not name
Subsystem of panAtopobium_vaginae (korem-lab/pymgpipe), a genome-scale metabolic model of an organism or community that the file does not name. It holds 8 reactions.

- ATP + Nicotinamide adenine dinucleotide → ADP + proton + Nicotinamide adenine dinucleotide phosphate in the cytosol. NAD Kinase (EC 2.7.1.23), no gene assigned.
- dTTP + Nicotinamide adenine dinucleotide → dTDP + proton + Nicotinamide adenine dinucleotide phosphate in the cytosol. NAD kinase (dTTP) (EC 2.7.1.23), no gene assigned.
- Water + Nicotinamide → Nicotinate + Ammonium in the cytosol. nicotinamidase (EC 3.5.1.19), no gene assigned.
- proton + Nicotinate + 5-Phospho-alpha-D-ribose 1-diphosphate → Nicotinate D-ribonucleotide + Diphosphate in the cytosol. NAPRTase (EC 2.4.2.11), no gene assigned.
- ATP + proton + Nicotinate D-ribonucleotide → Deamino-NAD+ + Diphosphate in the cytosol. Nicotinate-Nucleotide Adenylyltransferase (EC 2.7.7.1, 2.7.7.18), no gene assigned.
- ATP + Deamino-NAD+ + Ammonium → AMP + proton + Nicotinamide adenine dinucleotide + Diphosphate in the cytosol. NAD synthase (nh3) (EC 6.3.1.5, 6.3.5.1), no gene assigned.
- ATP + Deamino-NAD+ + L-glutamine + Water → AMP + L-glutamate + proton + Nicotinamide adenine dinucleotide + Diphosphate in the cytosol. NAD Synthase (Glutamine-Hydrolysing) (EC 6.3.5.1), no gene assigned.
- 5,6-Dimethylbenzimidazole + Nicotinate D-ribonucleotide → N1-(5-Phospho-alpha-D-ribosyl)-5,6-dimethylbenzimidazole + proton + Nicotinate in the cytosol. Nicotinate-nucleotide dimethylbenzimidazole phosphoribosyltransferase (EC 2.4.2.21), no gene assigned.